Diaphorobacter-nitroreducens (paromita98/RECONSTRUCTION-OF-GENOME-SCALE-METABOLIC-MODEL): pyrimidine deoxyribonucleotides de novo biosynthesis II
Organism: Diaphorobacter nitroreducens
33 reactions and 6 genes.

- H2O + NAD => 2 H+ + AMP + Nicotinamide ribonucleotide in the cytosol. NAD+ phosphohydrolase (EC 3.6.1.22), encoded by NZ_CP016278_1_2241102_2240659 or NZ_CP016278_1_2476906_2475197.
- ATP + 2'-Deoxy-5-hydroxymethylcytidine-5'-diphosphate <=> ADP + 2'-Deoxy-5-hydroxymethylcytidine-5'-triphosphate in the cytosol. ATP:2'-deoxy-5-hydroxymethylcytidine-5'-diphosphate phosphotransferase (EC 2.7.4.6), encoded by NZ_CP016278_1_2048995_2048573.
- ATP + UDP <=> ADP + UTP in the cytosol. ATP:UDP phosphotransferase (EC 2.7.4.6), encoded by NZ_CP016278_1_2048995_2048573.
- H2O + UTP => PPi + 2 H+ + UMP in the cytosol. Uridine triphosphate pyrophosphohydrolase (EC 3.6.1.23, 3.6.1.9, 3.6.1.19), encoded by NZ_CP016278_1_2241102_2240659.
- H2O + FAD => 2 H+ + AMP + FMN in the cytosol. FAD nucleotidohydrolase (EC 3.6.1.23, 3.6.1.9, 3.6.1.19), encoded by NZ_CP016278_1_2241102_2240659.
- 5-10-Methylenetetrahydrofolate + dUMP + FMNH2 <=> H+ + FMN + Tetrahydrofolate + dTMP in the cytosol. TMDSf (EC 2.1.1.45), encoded by NZ_CP016278_1_1786388_1787218.
- H+ + ATP + dTMP <=> ADP + dTDP in the cytosol. ATP:dTMP phosphotransferase (EC 2.7.4.12, 2.7.4.13, 2.7.4.9), encoded by NZ_CP016278_1_722105_722734.
- ATP + dTDP <=> ADP + TTP in the cytosol. ATP:dTDP phosphotransferase (EC 2.7.4.6), encoded by NZ_CP016278_1_2048995_2048573.
- H2O + UDP-glucose => 2 H+ + UMP + Glucose-1-phosphate in the cytosol. UDP-glucose glucophosphohydrolase (EC 3.6.1.23, 3.6.1.9, 3.6.1.19), encoded by NZ_CP016278_1_2241102_2240659.
- ATP + GDP <=> ADP + GTP in the cytosol. ATP:GDP phosphotransferase (EC 2.7.4.6), encoded by NZ_CP016278_1_2048995_2048573.
- ATP + NDP <=> ADP + NTP in the cytosol. ATP:nucleoside-diphosphate phosphotransferase (EC 2.7.4.6), encoded by NZ_CP016278_1_2048995_2048573.
- H2O + GTP => PPi + 2 H+ + GMP in the cytosol. GTP diphosphohydrolase (diphosphate-forming) (EC 3.6.1.23, 3.6.1.9, 3.6.1.19), encoded by NZ_CP016278_1_2241102_2240659.
- H2O + 3-phosphoadenylylsulfate => 2 H+ + Adenosine 3-5-bisphosphate + Sulfate in the cytosol. 3'-phosphoadenylyl-sulfate sulfohydrolase (EC 3.6.1.23, 3.6.1.9, 3.6.1.19), encoded by NZ_CP016278_1_2241102_2240659.
- ATP + CDP <=> ADP + CTP in the cytosol. ATP:CDP phosphotransferase (EC 2.7.4.6), encoded by NZ_CP016278_1_2048995_2048573.
- H2O + H+ + CTP => NH3 + UTP in the cytosol. CTP aminohydrolase (EC 3.5.4.13), encoded by NZ_CP016278_1_2091159_2090596.
- ATP + IDP <=> ADP + ITP in the cytosol. ATP:IDP phosphotransferase (EC 2.7.4.6), encoded by NZ_CP016278_1_2048995_2048573.
- H2O + ITP => PPi + 2 H+ + IMP in the cytosol. Inosine 5'-triphosphate pyrophosphohydrolase (EC 3.6.1.23, 3.6.1.9, 3.6.1.19), encoded by NZ_CP016278_1_2241102_2240659.
- ATP + dADP <=> ADP + dATP in the cytosol. ATP:dADP phosphotransferase (EC 2.7.4.6), encoded by NZ_CP016278_1_2048995_2048573.
- ATP + dGDP <=> ADP + dGTP in the cytosol. ATP:dGDP phosphotransferase (EC 2.7.4.6), encoded by NZ_CP016278_1_2048995_2048573.
- H2O + dGTP => PPi + 2 H+ + dGMP in the cytosol. 2'-Deoxyguanosine 5'-triphosphate diphosphohydrolase (EC 3.6.1.23, 3.6.1.9, 3.6.1.19), encoded by NZ_CP016278_1_2241102_2240659.
- ATP + dCDP <=> ADP + dCTP in the cytosol. ATP:dCDP phosphotransferase (EC 2.7.4.6), encoded by NZ_CP016278_1_2048995_2048573.
- H2O + H+ + dCTP => NH3 + dUTP in the cytosol. dCTP aminohydrolase (EC 3.5.4.13), encoded by NZ_CP016278_1_2091159_2090596.
- H2O + dUTP => PPi + 2 H+ + dUMP in the cytosol. dUTP nucleotidohydrolase (EC 3.6.1.23, 3.6.1.9, 3.6.1.19), encoded by NZ_CP016278_1_2241102_2240659.
- H+ + ATP + dUMP <=> ADP + dUDP in the cytosol. ATP:dUMP phosphotransferase (EC 2.7.4.12, 2.7.4.13, 2.7.4.9), encoded by NZ_CP016278_1_722105_722734.
- ATP + dUDP <=> ADP + dUTP in the cytosol. ATP:dUDP phosphotransferase (EC 2.7.4.6), encoded by NZ_CP016278_1_2048995_2048573.
- 5-10-Methylenetetrahydrofolate + dUMP => Dihydrofolate + dTMP in the cytosol. 5,10-Methylenetetrahydrofolate:dUMP C-methyltransferase (EC 2.1.1.45), encoded by NZ_CP016278_1_1786388_1787218.
- H2O + XTP => PPi + 2 H+ + XMP in the cytosol. XTP pyrophosphohydrolase (EC 3.6.1.23, 3.6.1.9, 3.6.1.19), encoded by NZ_CP016278_1_2241102_2240659.
- H2O + Deamido-NAD => 2 H+ + AMP + Nicotinate ribonucleotide in the cytosol. Deamino-NAD+ nucleotidohydrolase (EC 3.6.1.22), encoded by NZ_CP016278_1_2241102_2240659 or NZ_CP016278_1_2476906_2475197.
- H2O + Dephospho-CoA => 2 H+ + AMP + Phosphopantetheine in the cytosol. Dephospho-CoA nucleotidohydrolase (EC 3.6.1.23, 3.6.1.9, 3.6.1.19), encoded by NZ_CP016278_1_2241102_2240659.
- ATP + dIDP <=> ADP + dITP in the cytosol. ATP:dIDP phosphotransferase (EC 2.7.4.6), encoded by NZ_CP016278_1_2048995_2048573.
- H2O + dITP => PPi + 2 H+ + dIMP in the cytosol. 2'-Deoxyinosine-5'-triphosphate pyrophosphohydrolase (EC 3.6.1.23, 3.6.1.9, 3.6.1.19), encoded by NZ_CP016278_1_2241102_2240659.
- H2O + Dinucleotide => 2 Mononucleotide in the cytosol. Dinucleotide nucleotidohydrolase (EC 3.6.1.23, 3.6.1.9, 3.6.1.19), encoded by NZ_CP016278_1_2241102_2240659.
- H2O + 6-Thioinosine-5'-triphosphate => PPi + H+ + 6-Thioinosine 5'-monophosphate in the cytosol. inosine triphosphate pyrophosphatase (EC 3.6.1.23, 3.6.1.9, 3.6.1.19), encoded by NZ_CP016278_1_2241102_2240659.